A KEGG organism pathway
Organism: Clostridium estertheticum (Prokaryotes > Bacteria > Clostridia > Clostridium) (part 2 of 2)
The steps and any description are KEGG's general ones. This genome's genes are matched to them by orthology.

## Further reactions
- (Z)-But-2-ene-1,2,3-tricarboxylate <=> (2S,3R)-3-Hydroxybutane-1,2,3-tricarboxylate. (2S,3R)-3-Hydroxybutane-1,2,3-tricarboxylate <=> (Z)-But-2-ene-1,2,3-tricarboxylate + H2O (R04425, EC 4.2.1.99). Catalysed by aconitate hydratase A / 2-methylisocitrate dehydratase: A7L45_00870.
- Acetaldehyde <=> Acetate. Acetaldehyde + NAD+ + H2O <=> Acetate + NADH + H+ (R00710, EC 1.2.1.3). Catalysed by aldehyde dehydrogenase (NAD+): A7L45_02780.
- Acetylene <=> Ethylene. Acetylene + Reduced ferredoxin + 2 H+ + ATP + H2O <=> Ethylene + Oxidized ferredoxin + ADP + Orthophosphate (R05496, EC 1.18.6.1). Catalysed by nitrogenase molybdenum-iron protein alpha chain: A7L45_06260; nitrogenase iron protein NifH: A7L45_06245; nitrogenase molybdenum-iron protein beta chain: A7L45_06265.
- Ethylene glycol <=> Glycolaldehyde. Ethylene glycol + NAD+ <=> Glycolaldehyde + NADH + H+ (R01781, EC 1.1.1.77). Catalysed by lactaldehyde reductase: A7L45_04860.
- Glycolate <=> Glyoxylate. Glycolate + NAD+ <=> Glyoxylate + NADH + H+ (R00717, EC 1.1.1.26, 1.1.1.29). Catalysed by glyoxylate reductase: A7L45_02445; glycerate dehydrogenase: A7L45_16685.
- Succinate <=> Succinyl-CoA. Succinyl-CoA + Acetate <=> Acetyl-CoA + Succinate (R10343, EC 2.8.3.18). Catalysed by succinyl-CoA:acetate CoA-transferase: A7L45_11965.
- Pyruvate <=> Phosphoenolpyruvate. ATP + Pyruvate <=> ADP + Phosphoenolpyruvate (R00200, EC 2.7.1.40). Catalysed by pyruvate kinase: A7L45_02765, A7L45_16000, A7L45_19895.
- Pyruvate <=> Acetyl-CoA. Pyruvate + CoA + NAD+ <=> Acetyl-CoA + CO2 + NADH + H+ (R00209, EC 1.2.1.104). Catalysed by dihydrolipoyl dehydrogenase: A7L45_15515.
- Pyruvate <=> Acetyl-CoA. Acetyl-CoA + Formate <=> CoA + Pyruvate (R00212, EC 2.3.1.54). Catalysed by formate C-acetyltransferase: A7L45_19155.
- (S)-3-Hydroxybutanoyl-CoA <=> Acetoacetyl-CoA. (S)-3-Hydroxybutanoyl-CoA + NADP+ <=> Acetoacetyl-CoA + NADPH + H+ (R01976, EC 1.1.1.157). Catalysed by 3-hydroxybutyryl-CoA dehydrogenase: A7L45_01620.
- L-Glutamate <=> L-Glutamine. 2 L-Glutamate + NADP+ <=> L-Glutamine + 2-Oxoglutarate + NADPH + H+ (R00114, EC 1.4.1.13). Catalysed by glutamate synthase (NADPH) large chain: A7L45_10215; glutamate synthase (NADPH) small chain: A7L45_01635, gltD.
- 2-Oxoglutarate <=> Succinyl-CoA. 2-Oxoglutarate + CoA + NAD+ <=> Succinyl-CoA + CO2 + NADH + H+ (R08549, EC 1.2.1.105). Catalysed by dihydrolipoyl dehydrogenase: A7L45_15515.
- 4-Aminobutanoate <=> Succinate semialdehyde. 4-Aminobutanoate + 2-Oxoglutarate <=> Succinate semialdehyde + L-Glutamate (R01648, EC 2.6.1.19). Catalysed by 4-aminobutyrate aminotransferase / (S)-3-amino-2-methylpropionate transaminase / 5-aminovalerate transaminase: A7L45_11945.
- L-Glutamate <=> L-Glutamyl-tRNA(Glu). tRNA(Glu) + L-Glutamate + ATP <=> L-Glutamyl-tRNA(Glu) + Diphosphate + AMP (R05578, EC 6.1.1.17). Catalysed by glutamyl-tRNA synthetase: A7L45_05520.
- L-Glutamyl-tRNA(Glu) <=> (S)-4-Amino-5-oxopentanoate. L-Glutamyl-tRNA(Glu) + NADPH + H+ <=> (S)-4-Amino-5-oxopentanoate + tRNA(Glu) + NADP+ (R04109, EC 1.2.1.70). Catalysed by glutamyl-tRNA reductase: A7L45_19040.
- (S)-4-Amino-5-oxopentanoate <=> 5-Aminolevulinate. 5-Aminolevulinate <=> (S)-4-Amino-5-oxopentanoate (R02272, EC 5.4.3.8). Catalysed by glutamate-1-semialdehyde 2,1-aminomutase: A7L45_19015.
- 5-Aminolevulinate <=> Porphobilinogen. 2 5-Aminolevulinate <=> Porphobilinogen + 2 H2O (R00036, EC 4.2.1.24). Catalysed by porphobilinogen synthase: A7L45_19020.
- Porphobilinogen <=> Hydroxymethylbilane. 4 Porphobilinogen + H2O <=> Hydroxymethylbilane + 4 Ammonia (R00084, EC 2.5.1.61). Catalysed by hydroxymethylbilane synthase: A7L45_19030.
- Hydroxymethylbilane <=> Uroporphyrinogen III. Hydroxymethylbilane <=> Uroporphyrinogen III + H2O (R03165, EC 4.2.1.75). Catalysed by uroporphyrinogen III methyltransferase / synthase: A7L45_19025.
- Uroporphyrinogen III <=> Precorrin 2. 2 S-Adenosyl-L-methionine + Uroporphyrinogen III <=> 2 S-Adenosyl-L-homocysteine + Precorrin 2 (R03194, EC 2.1.1.107). Catalysed by uroporphyrinogen III methyltransferase / synthase: A7L45_19025.
- Isocitrate <=> 2-Oxoglutarate. Isocitrate + NAD+ <=> 2-Oxoglutarate + CO2 + NADH + H+ (R00709, EC 1.1.1.41). Catalysed by isocitrate dehydrogenase (NAD+): A7L45_00875.
- 3-Phospho-D-glycerate <=> 3-Phosphonooxypyruvate. 3-Phospho-D-glycerate + NAD+ <=> 3-Phosphonooxypyruvate + NADH + H+ (R01513, EC 1.1.1.95). Catalysed by D-3-phosphoglycerate dehydrogenase / 2-oxoglutarate reductase: A7L45_00350.
- Glycerone phosphate <=> Methylglyoxal. Glycerone phosphate <=> Methylglyoxal + Orthophosphate (R01016, EC 4.2.3.3). Catalysed by methylglyoxal synthase: A7L45_15260.
- D-Fructose 6-phosphate <=> D-Fructose 1,6-bisphosphate. Diphosphate + D-Fructose 6-phosphate <=> Orthophosphate + D-Fructose 1,6-bisphosphate (R00764, EC 2.7.1.90). Catalysed by ATP-dependent phosphofructokinase / diphosphate-dependent phosphofructokinase: A7L45_06635, A7L45_15885.
- D-Ribose 5-phosphate <=> 5-Phospho-alpha-D-ribose 1-diphosphate. ATP + D-Ribose 5-phosphate <=> AMP + 5-Phospho-alpha-D-ribose 1-diphosphate (R01049, EC 2.7.6.1). Catalysed by ribose-phosphate pyrophosphokinase: A7L45_21325.
- L-Serine <=> O-Acetyl-L-serine. L-Serine + Acetyl-CoA <=> O-Acetyl-L-serine + CoA (R00586, EC 2.3.1.30). Catalysed by serine O-acetyltransferase: A7L45_01400.
- Hydrogen sulfide + O-Acetyl-L-serine <=> Acetate + L-Cysteine. O-Acetyl-L-serine + Hydrogen sulfide <=> L-Cysteine + Acetate (R00897, EC 2.5.1.47). Catalysed by cysteine synthase: A7L45_01395.
- L-Serine <=> 5,10-Methylenetetrahydromethanopterin. L-Serine + 5,6,7,8-Tetrahydromethanopterin <=> 5,10-Methylenetetrahydromethanopterin + Glycine + H2O (R09099, EC 2.1.2.1). Catalysed by glycine hydroxymethyltransferase: A7L45_11640.
- 2-Phospho-D-glycerate <=> 3-Phospho-D-glycerate (R01518, EC 5.4.2.11, 5.4.2.12). Catalysed by 2,3-bisphosphoglycerate-dependent phosphoglycerate mutase: gpmA (A7L45_04500); 2,3-bisphosphoglycerate-independent phosphoglycerate mutase: A7L45_19485; 2,3-bisphosphoglycerate-independent phosphoglycerate mutase: A7L45_06905.
- alpha-D-Glucose 6-phosphate <=> beta-D-Fructose 6-phosphate (R02740, EC 5.3.1.9). Catalysed by glucose-6-phosphate isomerase: A7L45_01545.
- L-Aspartate 4-semialdehyde <=> (2S,4S)-4-Hydroxy-2,3,4,5-tetrahydrodipicolinate. L-Aspartate 4-semialdehyde + Pyruvate <=> (2S,4S)-4-Hydroxy-2,3,4,5-tetrahydrodipicolinate + H2O (R10147, EC 4.3.3.7). Catalysed by 4-hydroxy-tetrahydrodipicolinate synthase: A7L45_17525.
- Xanthine <=> Urate. Xanthine + NAD+ + H2O <=> Urate + NADH + H+ (R02103, EC 1.17.1.4). Catalysed by xanthine dehydrogenase FAD-binding subunit: A7L45_17095.
- Ammonia <=> L-Glutamine. ATP + L-Glutamate + Ammonia <=> ADP + Orthophosphate + L-Glutamine (R00253, EC 6.3.1.2). Catalysed by glutamine synthetase: A7L45_00790.
- O-Succinyl-L-homoserine + Hydrogen sulfide <=> L-Homocysteine + Succinate (R01288, EC 2.5.1.48). Catalysed by cystathionine gamma-synthase: A7L45_03425.
- Hydrogen sulfide <=> Sulfite. Sulfite + 3 NADH + 3 H+ <=> Hydrogen sulfide + 3 NAD+ + 3 H2O (R10146). Catalysed by anaerobic sulfite reductase subunit C: A7L45_20580; anaerobic sulfite reductase subunit A: A7L45_20590; anaerobic sulfite reductase subunit B: A7L45_20585.
- Nitrogen <=> Ammonia. 16 ATP + Nitrogen + 8 Reduced ferredoxin + 8 H+ + 16 H2O <=> 16 Orthophosphate + 16 ADP + 8 Oxidized ferredoxin + 2 Ammonia + Hydrogen (R05185, EC 1.18.6.1). Catalysed by nitrogenase molybdenum-iron protein alpha chain: A7L45_06260; nitrogenase iron protein NifH: A7L45_06245; nitrogenase molybdenum-iron protein beta chain: A7L45_06265.
- Carbamoyl phosphate <=> Ammonia + CO2. ATP + Ammonia + HCO3- <=> ADP + Carbamoyl phosphate + H2O (R00150, EC 2.7.2.2). Catalysed by carbamate kinase: A7L45_16520.
- D-Glucose 1-phosphate <=> UDP-glucose. UTP + D-Glucose 1-phosphate <=> Diphosphate + UDP-glucose (R00289, EC 2.7.7.9). Catalysed by UTP--glucose-1-phosphate uridylyltransferase: A7L45_12175, A7L45_20305.
- UDP-glucose <=> UDP-glucuronate. UDP-glucose + H2O + 2 NAD+ <=> UDP-glucuronate + 2 NADH + 2 H+ (R00286, EC 1.1.1.22). Catalysed by UDPglucose 6-dehydrogenase: A7L45_12325.
- O-Phospho-L-serine <=> L-Serine. O-Phospho-L-serine + H2O <=> L-Serine + Orthophosphate (R00582, EC 3.1.3.3). Catalysed by phosphoserine phosphatase: A7L45_10550.
- Ethanol <=> Acetaldehyde. Ethanol + NAD+ <=> Acetaldehyde + NADH + H+ (R00754, EC 1.1.1.1). Catalysed by acetaldehyde dehydrogenase / alcohol dehydrogenase: A7L45_07240, A7L45_08380.
- D-Fructose 1-phosphate <=> Glycerone phosphate. D-Fructose 1-phosphate <=> Glycerone phosphate + D-Glyceraldehyde (R02568, EC 4.1.2.13). Catalysed by fructose-bisphosphate aldolase, class I: A7L45_17645; fructose-bisphosphate aldolase, class II: A7L45_09115, A7L45_19615.
- alpha-D-Glucose <=> beta-D-Glucose (R01602, EC 5.1.3.3). Catalysed by aldose 1-epimerase: A7L45_16600.
- beta-D-Glucose <=> beta-D-Glucose 6-phosphate. ATP + beta-D-Glucose <=> ADP + beta-D-Glucose 6-phosphate (R01600, EC 2.7.1.2). Catalysed by glucokinase: A7L45_11350.
- alpha-D-Glucose <=> alpha-D-Glucose 6-phosphate. ATP + alpha-D-Glucose <=> ADP + alpha-D-Glucose 6-phosphate (R01786, EC 2.7.1.2). Catalysed by glucokinase: A7L45_11350.
- D-Glucose 1-phosphate <=> alpha-D-Glucose 6-phosphate (R00959, EC 5.4.2.2). Catalysed by phosphoglucomutase: A7L45_12185, A7L45_20360.
- Butanal <=> Butanoyl-CoA. Butanal + CoA + NAD+ <=> Butanoyl-CoA + NADH + H+ (R01172, EC 1.2.1.10). Catalysed by acetaldehyde dehydrogenase / alcohol dehydrogenase: A7L45_07240, A7L45_08380.
- Butanoyl-CoA <=> Crotonoyl-CoA. Butanoyl-CoA + FAD <=> FADH2 + Crotonoyl-CoA (R01175, EC 1.3.8.1). Catalysed by butyryl-CoA dehydrogenase: A7L45_01605, A7L45_02330, A7L45_09165.
- myo-Inositol <=> 2,4,6/3,5-Pentahydroxycyclohexanone. myo-Inositol + NAD+ <=> 2,4,6/3,5-Pentahydroxycyclohexanone + NADH + H+ (R01183, EC 1.1.1.18). Catalysed by myo-inositol 2-dehydrogenase / D-chiro-inositol 1-dehydrogenase: A7L45_09135.
- 2,4,6/3,5-Pentahydroxycyclohexanone <=> 3D-3,5/4-Trihydroxycyclohexane-1,2-dione. 2,4,6/3,5-Pentahydroxycyclohexanone <=> 3D-3,5/4-Trihydroxycyclohexane-1,2-dione + H2O (R02782, EC 4.2.1.44). Catalysed by inosose dehydratase: A7L45_09140.
- 3D-3,5/4-Trihydroxycyclohexane-1,2-dione <=> 5-Deoxy-D-glucuronate. 3D-3,5/4-Trihydroxycyclohexane-1,2-dione + H2O <=> 5-Deoxy-D-glucuronate (R08603, EC 3.7.1.22). Catalysed by 3D-(3,5/4)-trihydroxycyclohexane-1,2-dione acylhydrolase (decyclizing): A7L45_09130.
- 5-Deoxy-D-glucuronate <=> 2-Deoxy-5-keto-D-gluconic acid (R08503, EC 5.3.1.30). Catalysed by 5-deoxy-glucuronate isomerase: A7L45_09125.
- 2-Deoxy-5-keto-D-gluconic acid <=> 2-Deoxy-5-keto-D-gluconic acid 6-phosphate. 2-Deoxy-5-keto-D-gluconic acid + ATP <=> 2-Deoxy-5-keto-D-gluconic acid 6-phosphate + ADP (R05661, EC 2.7.1.92). Catalysed by 5-dehydro-2-deoxygluconokinase: A7L45_09120.
- D-Glucuronate <=> D-Fructuronate (R01482, EC 5.3.1.12). Catalysed by glucuronate isomerase: A7L45_06660.
- L-Homoserine <=> O-Phospho-L-homoserine. ATP + L-Homoserine <=> ADP + O-Phospho-L-homoserine (R01771, EC 2.7.1.39). Catalysed by homoserine kinase: A7L45_09455.
- O-Phospho-L-homoserine <=> L-Threonine. O-Phospho-L-homoserine + H2O <=> L-Threonine + Orthophosphate (R01466, EC 4.2.3.1). Catalysed by threonine synthase: A7L45_06910.
- L-Threonine <=> Glycine. L-Threonine <=> Glycine + Acetaldehyde (R00751, EC 4.1.2.48). Catalysed by threonine aldolase: A7L45_10270.
- L-Homoserine <=> L-Aspartate 4-semialdehyde. L-Homoserine + NAD+ <=> L-Aspartate 4-semialdehyde + NADH + H+ (R01773, EC 1.1.1.3). Catalysed by homoserine dehydrogenase: A7L45_06850, A7L45_06915.
- L-Homoserine <=> L-Aspartate 4-semialdehyde. L-Homoserine + NADP+ <=> L-Aspartate 4-semialdehyde + NADPH + H+ (R01775, EC 1.1.1.3). Catalysed by homoserine dehydrogenase: A7L45_06850, A7L45_06915.
- L-Homoserine <=> O-Succinyl-L-homoserine. Succinyl-CoA + L-Homoserine <=> CoA + O-Succinyl-L-homoserine (R01777, EC 2.3.1.46). Catalysed by homoserine O-succinyltransferase/O-acetyltransferase: A7L45_05000.
- Pectin <=> Pectate. Pectin + n H2O <=> n Methanol + Pectate (R02362, EC 3.1.1.11). Catalysed by pectinesterase: A7L45_05305.
- Digalacturonate <=> D-Galacturonate. Digalacturonate + H2O <=> 2 D-Galacturonate (R07413, EC 3.2.1.67). Catalysed by galacturan 1,4-alpha-galacturonidase: A7L45_05230.
- L-Rhamnose <=> L-Rhamnulose (R02437, EC 5.3.1.14). Catalysed by L-rhamnose isomerase: A7L45_04770.
- L-Rhamnulose <=> L-Rhamnulose 1-phosphate. ATP + L-Rhamnulose <=> ADP + L-Rhamnulose 1-phosphate (R03014, EC 2.7.1.5). Catalysed by rhamnulokinase: A7L45_04765.
- L-Rhamnulose 1-phosphate <=> (S)-Lactaldehyde + Glycerone phosphate. L-Rhamnulose 1-phosphate <=> Glycerone phosphate + (S)-Lactaldehyde (R02263, EC 4.1.2.19). Catalysed by rhamnulose-1-phosphate aldolase: A7L45_04855.
- (S)-Lactate <=> Pyruvate. (S)-Lactate + NAD+ <=> Pyruvate + NADH + H+ (R00703, EC 1.1.1.27). Catalysed by L-lactate dehydrogenase: A7L45_03225, A7L45_16920.
- (S)-Lactate <=> (S)-Malate. (S)-Malate <=> (S)-Lactate + CO2 (R11074, EC 4.1.1.101). Catalysed by malolactic enzyme: A7L45_00955.
- D-Mannonate <=> D-Fructuronate. D-Mannonate + NAD+ <=> D-Fructuronate + NADH + H+ (R02454, EC 1.1.1.57). Catalysed by fructuronate reductase: A7L45_01910, A7L45_06670.
- N-Succinyl-LL-2,6-diaminoheptanedioate <=> LL-2,6-Diaminoheptanedioate. N-Succinyl-LL-2,6-diaminoheptanedioate + H2O <=> Succinate + LL-2,6-Diaminoheptanedioate (R02734, EC 3.5.1.18). Catalysed by succinyl-diaminopimelate desuccinylase: A7L45_19860.
- LL-2,6-Diaminoheptanedioate <=> meso-2,6-Diaminoheptanedioate (R02735, EC 5.1.1.7). Catalysed by diaminopimelate epimerase: A7L45_13940.
- meso-2,6-Diaminoheptanedioate <=> L-Lysine. meso-2,6-Diaminoheptanedioate <=> L-Lysine + CO2 (R00451, EC 4.1.1.20). Catalysed by diaminopimelate decarboxylase: A7L45_19755.
- D-Fructose <=> D-Fructose 1-phosphate. Protein N(pi)-phospho-L-histidine + D-Fructose <=> Protein histidine + D-Fructose 1-phosphate (R03232, EC 2.7.1.202). Catalysed by fructose PTS system EIIBC or EIIC component: A7L45_00225, A7L45_07350.
- Butanal <=> 1-Butanol. Butanal + NADH + H+ <=> 1-Butanol + NAD+ (R03544, EC 1.1.1.-). Catalysed by butanol dehydrogenase: A7L45_08095.
- Butanal <=> 1-Butanol. Butanal + NADPH + H+ <=> 1-Butanol + NADP+ (R03545, EC 1.1.1.-). Catalysed by butanol dehydrogenase: A7L45_08095.
- D-Allose 6-phosphate <=> D-Allulose 6-phosphate (R09030, EC 5.3.1.6). Catalysed by ribose 5-phosphate isomerase B: A7L45_01140, A7L45_03285.
- 2,3,4,5-Tetrahydrodipicolinate <=> (2S,4S)-4-Hydroxy-2,3,4,5-tetrahydrodipicolinate. 2,3,4,5-Tetrahydrodipicolinate + NAD+ + H2O <=> (2S,4S)-4-Hydroxy-2,3,4,5-tetrahydrodipicolinate + NADH + H+ (R04198, EC 1.17.1.8). Catalysed by 4-hydroxy-tetrahydrodipicolinate reductase: A7L45_17530.
- 2,3,4,5-Tetrahydrodipicolinate <=> (2S,4S)-4-Hydroxy-2,3,4,5-tetrahydrodipicolinate. 2,3,4,5-Tetrahydrodipicolinate + NADP+ + H2O <=> (2S,4S)-4-Hydroxy-2,3,4,5-tetrahydrodipicolinate + NADPH + H+ (R04199, EC 1.17.1.8). Catalysed by 4-hydroxy-tetrahydrodipicolinate reductase: A7L45_17530.
- 2,3,4,5-Tetrahydrodipicolinate <=> N-Succinyl-2-L-amino-6-oxoheptanedioate. Succinyl-CoA + 2,3,4,5-Tetrahydrodipicolinate + H2O <=> CoA + N-Succinyl-2-L-amino-6-oxoheptanedioate (R04365, EC 2.3.1.117). Catalysed by 2,3,4,5-tetrahydropyridine-2,6-dicarboxylate N-succinyltransferase: A7L45_17540.
- N-Succinyl-LL-2,6-diaminoheptanedioate <=> N-Succinyl-2-L-amino-6-oxoheptanedioate. N-Succinyl-LL-2,6-diaminoheptanedioate + 2-Oxoglutarate <=> N-Succinyl-2-L-amino-6-oxoheptanedioate + L-Glutamate (R04475, EC 2.6.1.17). Catalysed by acetylornithine/N-succinyldiaminopimelate aminotransferase: A7L45_05605.
- Chloroacetaldehyde <=> Chloroacetic acid. Chloroacetaldehyde + NAD+ + H2O <=> Chloroacetic acid + NADH + H+ (R05286, EC 1.2.1.3). Catalysed by aldehyde dehydrogenase (NAD+): A7L45_02780.
- trans-3-Chloro-2-propene-1-ol <=> trans-3-Chloroallyl aldehyde. trans-3-Chloro-2-propene-1-ol + NAD+ <=> trans-3-Chloroallyl aldehyde + NADH + H+ (R05233, EC 1.1.1.1). Catalysed by acetaldehyde dehydrogenase / alcohol dehydrogenase: A7L45_07240, A7L45_08380.
- trans-3-Chloroallyl aldehyde <=> trans-3-Chloroacrylic acid. trans-3-Chloroallyl aldehyde + H2O <=> trans-3-Chloroacrylic acid + 2 H+ (R05237, EC 1.2.1.3). Catalysed by aldehyde dehydrogenase (NAD+): A7L45_02780.
- cis-3-Chloro-2-propene-1-ol <=> cis-3-Chloroallyl aldehyde. cis-3-Chloro-2-propene-1-ol + NAD+ <=> cis-3-Chloroallyl aldehyde + NADH + H+ (R05234, EC 1.1.1.1). Catalysed by acetaldehyde dehydrogenase / alcohol dehydrogenase: A7L45_07240, A7L45_08380.
- cis-3-Chloroallyl aldehyde <=> cis-3-Chloroacrylic acid. cis-3-Chloroallyl aldehyde + H2O <=> cis-3-Chloroacrylic acid + 2 H+ (R05238, EC 1.2.1.3). Catalysed by aldehyde dehydrogenase (NAD+): A7L45_02780.
- Phenylpropanoate <=> trans-Cinnamate. Phenylpropanoate + NAD+ <=> trans-Cinnamate + NADH + H+ (R02252, EC 1.3.1.31). Catalysed by 2-enoate reductase: A7L45_02950, A7L45_04775.
- Lactoyl-CoA <=> (S)-Lactate. Lactoyl-CoA + Acetate <=> (S)-Lactate + Acetyl-CoA (R05508, EC 2.8.3.1). Catalysed by propionate CoA-transferase: A7L45_02290, A7L45_02300, A7L45_02310, A7L45_09175.
- D-Mannonate <=> 2-Dehydro-3-deoxy-D-gluconate. D-Mannonate <=> 2-Dehydro-3-deoxy-D-gluconate + H2O (R05606, EC 4.2.1.8). Catalysed by mannonate dehydratase: A7L45_01935, A7L45_07130.
- 1-Hydroxymethylnaphthalene <=> 1-Naphthaldehyde. 1-Hydroxymethylnaphthalene + NAD+ <=> 1-Naphthaldehyde + NADH + H+ (R06917, EC 1.1.1.1). Catalysed by acetaldehyde dehydrogenase / alcohol dehydrogenase: A7L45_07240, A7L45_08380.
- (2-Naphthyl)methanol <=> 2-Naphthaldehyde. (2-Naphthyl)methanol + NAD+ <=> 2-Naphthaldehyde + NADH + H+ (R06927, EC 1.1.1.1). Catalysed by acetaldehyde dehydrogenase / alcohol dehydrogenase: A7L45_07240, A7L45_08380.
- 3-Hydroxy-5-oxohexanoate <=> 3-Hydroxy-5-oxohexanoyl-CoA. 3-Hydroxy-5-oxohexanoate + Acetyl-CoA <=> 3-Hydroxy-5-oxohexanoyl-CoA + Acetate (R07832, EC 2.8.3.8). Catalysed by acetate CoA/acetoacetate CoA-transferase alpha subunit: A7L45_04280; acetate CoA/acetoacetate CoA-transferase beta subunit: A7L45_03220, A7L45_04285.
- 2,4-Diamino-6-nitrotoluene <=> 2,4-Diamino-6-hydroxylaminotoluene (R08034, EC 1.2.7.4). Catalysed by anaerobic carbon-monoxide dehydrogenase iron sulfur subunit: A7L45_20545; anaerobic carbon-monoxide dehydrogenase catalytic subunit: A7L45_14975.
- 1D-chiro-Inositol <=> 1-Keto-D-chiro-inositol. 1D-chiro-Inositol + NAD+ <=> 1-Keto-D-chiro-inositol + NADH + H+ (R09951, EC 1.1.1.369). Catalysed by myo-inositol 2-dehydrogenase / D-chiro-inositol 1-dehydrogenase: A7L45_09135.

## Other genes on the map
- A7L45_06720: 5-dehydro-4-deoxy-D-glucuronate isomerase [K01815; EC 5.3.1.17]

The pathway described above: Microbial metabolism in diverse environments - Clostridium estertheticum
KEGG pathway ceu01120

## Modules complete in this genome
- Pentose phosphate pathway, non-oxidative phase, fructose-6P => ribose-5P (M00007)
- Galacturonate degradation, bacteria, galacturonate => pyruvate + glyceraldehyde-3P (M00631)
- Phosphate acetyltransferase-acetate kinase pathway, acetyl-CoA => acetate (M00579)
- Nitrogen fixation, nitrogen => ammonia (M00175)

## Related pathways
- Glycolysis / Gluconeogenesis; Citrate cycle (TCA cycle); Pentose phosphate pathway; Fructose and mannose metabolism; Ascorbate and aldarate metabolism; Purine metabolism; Glycine, serine and threonine metabolism; Lysine biosynthesis; Lysine degradation; Tyrosine metabolism; Phenylalanine metabolism; Benzoate degradation; Inositol phosphate metabolism; Pyruvate metabolism; Chloroalkane and chloroalkene degradation; Naphthalene degradation; Glyoxylate and dicarboxylate metabolism; Methane metabolism; Carbon fixation by Calvin cycle; Other carbon fixation pathways; Vitamin B6 metabolism; Nicotinate and nicotinamide metabolism; Nitrogen metabolism; Sulfur metabolism
